Organism: Saccharomyces cerevisiae S288C
Source: YMDB

## Proteins
Probable 1-acyl-sn-glycerol-3-phosphate acyltransferase (SLC1, YDL052C, P33333); Glycerol-3-phosphate O-acyltransferase 1 (GPT1, YBL011W, P32784); Glycerol-3-phosphate O-acyltransferase 2 (GPT2, YKR067W, P36148); Lysophospholipid acyltransferase (ALE1, YOR175C, Q08548); CDP-diacylglycerol--glycerol-3-phosphate 3-phosphatidyltransferase (PGS1, YCL004W, P25578); Phosphatidate cytidylyltransferase (CDS1, YBR029C, P38221); Cardiolipin synthase (CRD1, YDL142C, Q07560); Lipase 5 (TGL5, YOR081C, Q12043); Lipase 4 (TGL4, YKR089C, P36165); Phosphatidylglycerophosphatase GEP4, mitochondrial (GEP4, YHR100C, P38812); Taz1p (N1NWI7); Cld1p (N1P9W4); Mitochondrial distribution and morphology protein 35 (MDM35, YKL053C-A, O60200); Mitochondrial distribution and morphology protein 10 (MDM10, YAL010C, P18409); Maintenance of mitochondrial morphology protein 1 (MMM1, YLL006W, P41800); Mitochondrial distribution and morphology protein 34 (MDM34, YGL219C, P53083); Phosphatidate cytidylyltransferase, mitochondrial (TAM41, YGR046W, P53230); Protein UPS1, mitochondrial (UPS1, YLR193C, Q05776); Lysophosphatidic acid:oleoyl-CoA acyltransferase 1 (LOA1, YPR139C, Q06508); Mitochondrial distribution and morphology protein 12 (MDM12, YOL009C, Q92328)

## Metabolites
Coenzyme A; Glycerol 3-phosphate; Pyrophosphate; LPA(16:0/0:0); Cytidine triphosphate; Palmityl-CoA; Dihydroxyacetone phosphate; Cytidine monophosphate; NADPH; NADP; hexadec-2-enoyl-CoA; palmitoyl-CoA; hydron; water; phosphate; PA(16:0/16:1(9Z)); CL(10:0/14:1(9Z)/20:1(13Z)/24:0); 1-MLCL(0:0/10:0/14:1(9Z)/20:1(13Z)); 2-MLCL(16:0/16:0/16:0/0:0); CDP-DG(10:0/14:1(9Z)); CDP-DG(20:1(13Z)/24:0); PA(10:0/14:1(9Z)); PGP(16:0/16:0); PG(16:0/16:0); Glycerone phosphate

## Reactions of these enzymes among the pathway's metabolites
1. PA(10:0/14:1(9Z)) + Hydrogen Ion + Cytidine triphosphate => Pyrophosphate + CDP-DG(10:0/14:1(9Z)); enzyme: Phosphatidate cytidylyltransferase (CDS1), Phosphatidate cytidylyltransferase, mitochondrial (TAM41)
2. CDP-DG(10:0/14:1(9Z)) + Glycerol 3-phosphate => PGP(16:0/16:0) + Hydrogen Ion + Cytidine monophosphate; enzyme: CDP-diacylglycerol--glycerol-3-phosphate 3-phosphatidyltransferase (PGS1)
3. PGP(16:0/16:0) + water => phosphate + PG(16:0/16:0); enzyme: Phosphatidylglycerophosphatase GEP4, mitochondrial (GEP4)
4. PG(16:0/16:0) + CDP-DG(20:1(13Z)/24:0) => Cytidine monophosphate + Hydrogen Ion + CL(10:0/14:1(9Z)/20:1(13Z)/24:0); enzyme: Cardiolipin synthase (CRD1)
5. CL(10:0/14:1(9Z)/20:1(13Z)/24:0) => 1-MLCL(0:0/10:0/14:1(9Z)/20:1(13Z)); enzyme: Cld1p (N1P9W4)
6. 2-MLCL(16:0/16:0/16:0/0:0) => CL(10:0/14:1(9Z)/20:1(13Z)/24:0); enzyme: Taz1p (N1NWI7)

Pathway: Cardiolipin Biosynthesis CL(10:0/14:1(9Z)/20:1(13Z)/24:0) (PW004702)